One subsystem of KBase model GCF_000510265.1, a genome-scale metabolic model of Candidatus Endolissoclinum faulkneri L5: 28 reactions and 20 genes.
The model file names no subsystems; reactions are grouped by the subsystem or pathway that their identifiers have in BiGG, VMH, KEGG or MetaCyc, so a group may be only a fragment of its pathway.

reaction | equation | compartment | EC | gene rule | PMID
ATP:AMP phosphotransferase | ATP + AMP + H+ <=> 2 ADP | cytosol | 2.7.4.3 | P856_RS00615 | -
1-(5-Phospho-D-ribosyl)-5-amino-4-imidazolecarboxylate carboxy-lyase | H+ + 5'-Phosphoribosyl-4-carboxy-5-aminoimidazole => CO2 + AIR | cytosol | 4.1.1.21 | (P856_RS01510 and P856_RS01505) or P856_RS01505 or P856_RS01510 | -
2-(Formamido)-N1-(5-phosphoribosyl)acetamidine cyclo-ligase (ADP-forming) | ATP + 5'-Phosphoribosylformylglycinamidine <=> ADP + Phosphate + H+ + AIR | cytosol | 6.3.3.1 | P856_RS03430 | -
rxn04457 | 5-Hydroxy-2-oxo-4-ureido-2,5-dihydro-1H-imidazole-5-carboxylate => CO2 + (R)-Allantoin | cytosol | - | - | -
5-phosphoribosylamine:diphosphate phospho-alpha-D-ribosyltransferase (glutamate-amidating) | H2O + L-Glutamine + PRPP => PPi + L-Glutamate + H+ + 5-Phosphoribosylamine | cytosol | 2.4.2.14 | P856_RS02935 | -
5-Phospho-D-ribosylamine:glycine ligase (ADP-forming) | ATP + Glycine + 5-Phosphoribosylamine => ADP + Phosphate + H+ + GAR | cytosol | 6.3.4.13 | P856_RS03370 | -
10-Formyltetrahydrofolate:5'-phosphoribosylglycinamide formyltransferase | 10-Formyltetrahydrofolate + GAR <=> H+ + Tetrahydrofolate + N-Formyl-GAR | cytosol | 2.1.2.2 | P856_RS03435 | -
10-Formyltetrahydrofolate:5'-phosphoribosyl-5-amino-4-imidazolecarboxamide formyltransferase | 10-Formyltetrahydrofolate + AICAR <=> Tetrahydrofolate + FAICAR | cytosol | 2.1.2.3 | P856_RS03325 | -
IMP 1,2-hydrolase (decyclizing) | H2O + IMP <=> FAICAR | cytosol | 2.1.2.3, 3.5.4.10 | P856_RS03325 | -
5'-Phosphoribosylformylglycinamide:L-glutamine amido-ligase (ADP-forming) | H2O + ATP + L-Glutamine + N-Formyl-GAR => ADP + Phosphate + L-Glutamate + H+ + 5'-Phosphoribosylformylglycinamidine | cytosol | 6.3.5.3 | P856_RS03060 and P856_RS03275 and P856_RS03065 | -
ATP:GDP phosphotransferase | ATP + GDP <=> ADP + GTP | cytosol | 2.7.4.6 | P856_RS03710 | -
IMP:L-aspartate ligase (GDP-forming) | GTP + L-Aspartate + IMP => Phosphate + GDP + 2 H+ + Adenylosuccinate | cytosol | 6.3.4.4 | P856_RS00435 | -
N6-(1,2-dicarboxyethyl)AMP AMP-lyase (fumarate-forming) | Adenylosuccinate <=> AMP + Fumarate | cytosol | 4.3.2.2 | P856_RS03395 | -
1-(5'-Phosphoribosyl)-5-amino-4-(N-succinocarboxamide)-imidazole AMP-lyase | SAICAR <=> H+ + Fumarate + AICAR | cytosol | 4.3.2.2 | P856_RS03395 | -
ATP:(d)GMP phosphotransferase | ATP + H+ + dGMP <=> ADP + dGDP | cytosol | 2.7.4.12, 2.7.4.8 | P856_RS01960 | -
ATP:dGDP phosphotransferase | ATP + dGDP <=> ADP + dGTP | cytosol | 2.7.4.6 | P856_RS03710 | -
1-(5-Phosphoribosyl)-5-amino-4-carboxyimidazole:L-aspartate ligase (ADP-forming) | ATP + L-Aspartate + 5'-Phosphoribosyl-4-carboxy-5-aminoimidazole => ADP + Phosphate + H+ + SAICAR | cytosol | 6.3.2.6 | P856_RS03055 | -
ATP:IDP phosphotransferase | ATP + IDP <=> ADP + ITP | cytosol | 2.7.4.6 | P856_RS03710 | -
ATP:sulfate adenylyltransferase | ATP + Sulfate <=> PPi + APS | cytosol | 2.7.7.4 | P856_RS03500 or P856_RS03495 | -
ATP:adenylylsulfate 3'-phosphotransferase | ATP + APS <=> ADP + 3-phosphoadenylylsulfate + H+ | cytosol | 2.7.1.25 | P856_RS03495 | -
ATP:dAMP phosphotransferase | ATP + H+ + dAMP <=> ADP + dADP | cytosol | 2.7.4.11, 2.7.4.3 | P856_RS00615 | -
ATP:dADP phosphotransferase | ATP + dADP <=> ADP + dATP | cytosol | 2.7.4.6 | P856_RS03710 | -
IMP:NAD+ oxidoreductase | H2O + NAD + IMP <=> NADH + H+ + XMP | cytosol | 1.1.1.205 | P856_RS03610 | -
Xanthosine-5'-phosphate:L-glutamine amido-ligase (AMP-forming) | H2O + ATP + L-Glutamine + XMP => PPi + AMP + L-Glutamate + 3 H+ + GMP | cytosol | 6.3.5.2 | P856_RS02905 | -
ATP:GMP phosphotransferase | ATP + H+ + GMP <=> ADP + GDP | cytosol | 2.7.4.8 | P856_RS01960 | -
ATP:adenosine 5'-phosphotransferase | ATP + Adenosine => ADP + AMP + H+ | cytosol | 2.7.1.20, 2.7.1.74 | - | -
2'-Deoxyadenosine 5'-triphosphate:oxydized-thioredoxin 2'-oxidoreductase | ATP + trdrd => H2O + dATP + trdox | cytosol | 1.17.4.2 | - | -
2'-Deoxyguanosine 5'-triphosphate:oxydized-thioredoxin 2'-oxidoreductase | GTP + trdrd => H2O + dGTP + trdox | cytosol | 1.17.4.2 | - | -

Subsystem: Purine metabolism